Pyruvate metabolism in Staphylococcus aureus M1359
Subsystem of AGORA2 Staphylococcus aureus M1359, a genome-scale metabolic model of Staphylococcus aureus M1359, version 2.01. It holds 22 reactions and 27 genes.

1. aldehyde dehydrogenase (aminoacetaldehyde, nad[c]) (AACGLYDH), EC 1.2.1.3
   Aminoacetaldehyde + H2O + NAD+ <=> Glycine + 2 H+ + NADH  (cytosol)
   Genes: U7W_RS04415 or U7W_RS05290

2. acetoin dehydrogenase (ACTD), EC 1.1.1.5
   (R)-Acetoin + NAD+ => Diacetyl + H+ + NADH  (cytosol)
   Genes: U7W_RS17800 or U7W_RS08755

3. 2-Oxogluterate synthase (AKGS), EC 1.2.4.2, 1.8.1.4, 2.3.1.61
   CO2 + NADH + Succinyl-CoA => 2-Oxoglutarate + CoA + NAD+  (cytosol)
   Genes: U7W_RS15020 or U7W_RS15015

4. alcohol dehydrogenase (glycerol) (ALCD19), EC 1.1.1.1
   D-Glyceraldehyde + H+ + NADH <=> Glycerol + NAD+  (cytosol)
   Genes: U7W_RS08865 or U7W_RS11060

5. Dihydroxyacetone phosphotransferase (DHAPT), EC 2.7.1.121
   glycerone + Phosphoenolpyruvate => Dihydroxyacetone phosphate + Pyruvate  (cytosol)
   Genes: U7W_RS11285 or U7W_RS11285 or U7W_RS11280 or U7W_RS11275

6. D-Lactate Dehydrogenase (LDH_D), EC 1.1.1.28
   D-lactate + NAD+ <=> H+ + NADH + Pyruvate  (cytosol)
   Genes: U7W_RS07245 or U7W_RS07425

7. pyruvate formate lyase (PFL), EC 2.3.1.54
   CoA + Pyruvate => Acetyl-CoA + Formate  (cytosol)
   Genes: U7W_RS09245 or U7W_RS09250

8. acetaldehyde dehydrogenase (acetylating) (ACALD), EC 1.2.1.10
   Acetaldehyde + CoA + NAD+ <=> Acetyl-CoA + H+ + NADH  (cytosol)
   Genes: U7W_RS08865

9. Acetyl-CoA:carbon-dioxide ligase (ADP-forming) (ACCOACL), EC 6.4.1.2
   Acetyl-CoA + Carboxybiotin-carboxyl-carrier protein => Holocarboxylase (biotin covalent bound to Lys residue of apoC) + Malonyl-CoA  (cytosol)
   Genes: U7W_RS16400 and U7W_RS16405

10. phosphotransacetylase (PTAr), EC 2.3.1.8
   Acetyl-CoA + phosphate <=> Acetyl phosphate + CoA  (cytosol)
   Genes: U7W_RS10975

11. acetate kinase (ACKr), EC 2.7.2.1
   Acetate + ATP <=> Acetyl phosphate + ADP  (cytosol)
   Genes: U7W_RS16455

12. acylphosphatase (2) (ACYP_2), EC 3.6.1.7
   Acetyl phosphate + H2O => Acetate + H+ + phosphate  (cytosol)
   Genes: U7W_RS14975

13. pyruvate oxidase (POX), EC 1.2.2.2
   H2O + Pyruvate + Ubiquinone-8 => Acetate + CO2 + Ubiquinol-8  (cytosol)
   Genes: U7W_RS07325 or U7W_RS07325

14. pyruvate decarboxylase (PYRDC), EC 4.1.1.1
   H+ + Pyruvate => Acetaldehyde + CO2  (cytosol)
   Genes: U7W_RS09060

15. Hydroxyacylglutathione Hydrolase (GLYOX), EC 3.1.2.6
   H2O + (R)-S-lactoylglutathionate(1-) => Reduced glutathione + H+ + D-lactate  (cytosol)
   Genes: U7W_RS15660

16. D-Lactate dehydrogenase irreversible (D_LACD), EC 1.1.2.4, 1.1.2.5
   2 Ferricytochrome c + D-lactate => 2 Ferrocytochrome C + 2 H+ + Pyruvate  (cytosol)
   Genes: U7W_RS07245 or U7W_RS07425

17. D-lactate dehydrogenase (LDH_D2), EC 1.1.2.4
   D-lactate + Ubiquinone-8 => Pyruvate + Ubiquinol-8  (cytosol)
   Genes: U7W_RS07425 or U7W_RS07245

18. Lactaldehyde Dehydrogenase (LCADi), EC 1.2.1.22
   H2O + (S)-lactaldehyde + NAD+ => 2 H+ + L-lactate + NADH  (cytosol)
   Genes: U7W_RS08960

19. L-Lactate dehydrogenase, irreversible (L_LACD)
   2 Ferricytochrome c + L-lactate => 2 Ferrocytochrome C + 2 H+ + Pyruvate  (cytosol)
   Genes: U7W_RS09320 or U7W_RS07640

20. L-Lactate dehydrogenase (ubiquinone) (L_LACD2), EC 1.1.2.3
   L-lactate + Ubiquinone-8 => Pyruvate + Ubiquinol-8  (cytosol)
   Genes: U7W_RS07640 or U7W_RS09320

21. L-Lactate dehydrogenase (menaquinone) (L_LACD3), EC 1.1.2.3
   L-lactate + Menaquinone 8 => Menaquinol 8 + Pyruvate  (cytosol)
   Genes: U7W_RS09320 or U7W_RS07640

22. Malic Enzyme (NADP) (ME2), EC 1.1.1.40
   L-malate + NADP+ => CO2 + NADPH + Pyruvate  (cytosol)
   Genes: U7W_RS16410

Genes: U7W_RS04415, U7W_RS05290, U7W_RS08865, U7W_RS16400, U7W_RS16405, U7W_RS16455, U7W_RS17800, U7W_RS08755, U7W_RS14975, U7W_RS15020, U7W_RS15015, U7W_RS11060, U7W_RS11285, U7W_RS11280, U7W_RS11275, U7W_RS07245, U7W_RS07425, U7W_RS15660, U7W_RS08960, U7W_RS09320, U7W_RS07640, U7W_RS16410, U7W_RS09245, U7W_RS09250, U7W_RS07325, U7W_RS10975, U7W_RS09060